Sialic Acid Metabolism in Klebsiella pneumoniae subsp. pneumoniae MGH 78578
Subsystem of Klebsiella_pneumoniae_MGH_78578_SEED_model (yw595/SEED), a genome-scale metabolic model of Klebsiella pneumoniae subsp. pneumoniae MGH 78578. It holds 5 reactions and 4 genes.

1. Acetyl-CoA:D-glucosamine-1-phosphate N-acetyltransferase, EC 2.3.1.4
   Acetyl-CoA + D-Glucosamine1-phosphate -> CoA + H+ + N-Acetyl-D-glucosamine1-phosphate  (cytosol)
   Genes: peg.4176

2. UTP:N-acetyl-alpha-D-glucosamine-1-phosphate uridylyltransferase, EC 2.7.7.23
   UTP + N-Acetyl-D-glucosamine1-phosphate <-> PPi + UDP-N-acetylglucosamine  (cytosol)
   Genes: peg.4176

3. UDP-N-acetyl-D-glucosamine 2-epimerase, EC 5.1.3.14
   UDP-N-acetylglucosamine <-> UDP-N-acetyl-D-mannosamine  (cytosol)
   Genes: peg.4323

4. N-Acetyl-D-glucosamine 6-phosphate 2-epimerase, EC 5.1.3.9
   N-Acetyl-D-glucosamine 6-phosphate <-> N-Acetylmannosamine 6-phosphate  (cytosol)
   Genes: peg.3670

5. D-Glucosamine 1-phosphate 1,6-phosphomutase, EC 5.4.2.2
   D-Glucosamine1-phosphate <-> D-Glucosamine phosphate  (cytosol)
   Genes: peg.3629

Genes: peg.4176, peg.3670, peg.4323, peg.3629